One subsystem of Lactobacillus agilis strain UMNLA5 (Tjmoutinho/Lactobacillus), a genome-scale metabolic model of Ligilactobacillus agilis: 4 reactions and 2 genes.
The model file names no subsystems; reactions are grouped by the subsystem or pathway that their identifiers have in BiGG, VMH, KEGG or MetaCyc, so a group may be only a fragment of its pathway.

1. L-Isoleucine:2-oxoglutarate aminotransferase, EC 2.6.1.42
   2-Oxoglutarate + L-Isoleucine <=> L-Glutamate + 3MOP  (cytosol)
   Genes: 1601_._10_._peg_._747

2. L-Valine:2-oxoglutarate aminotransferase, EC 2.6.1.42, 2.6.1.6
   2-Oxoglutarate + L-Valine <=> L-Glutamate + 3-Methyl-2-oxobutanoate  (cytosol)
   Genes: 1601_._10_._peg_._747

3. L-Leucine:2-oxoglutarate aminotransferase, EC 2.6.1.42, 2.6.1.6, 2.6.1.67
   2-Oxoglutarate + L-Leucine <=> L-Glutamate + 4MOP  (cytosol)
   Genes: 1601_._10_._peg_._747

4. acetyl-CoA:propanoyl-CoA 2-C-acetyltransferase, EC 2.3.1.16, 2.3.1.9
   Acetyl-CoA + Propionyl-CoA <=> CoA + 2-Methylacetoacetyl-CoA  (cytosol)
   Genes: 1601_._10_._peg_._1699

Genes: 1601_._10_._peg_._747, 1601_._10_._peg_._1699

Subsystem: Valine, leucine and isoleucine degradation